One subsystem of SRR9206149.asm1 (Gibbons-Lab/2021_microbiome_course_data), a genome-scale metabolic model of an organism or community that the file does not name: 3 reactions and 1 gene.
The model file names no subsystems; reactions are grouped by the subsystem or pathway that their identifiers have in BiGG, VMH, KEGG or MetaCyc, so a group may be only a fragment of its pathway.

reaction | equation | compartment | EC | gene rule | PMID
Mannase | H2O + Mannotetraose -> D-Mannose + Mannotriose (beta-1,4) | cytosol | - | k141_61_4 | -
Mannase | H2O + Mannotriose (beta-1,4) -> D-Mannose + Mannobiose (beta-1,4) | cytosol | - | k141_61_4 | -
Mannase | H2O + Mannobiose (beta-1,4) -> 2 D-Mannose | cytosol | - | k141_61_4 | -

Subsystem: Mannan Metabolism